Metabolic pathways - Phytophthora infestans (part 3 of 8)
KEGG pathway pif01100
Organism: Phytophthora infestans (Eukaryotes > Protists > Stramenopiles > Oomycetes)
Genes are placed on KEGG's reference pathway by orthology. The organism may not use every step.

Valine/isoleucine biosynthesis, pyruvate => valine / 2-oxobutanoate => isoleucine (module M00019, partly present)
* Alternative to steps 2-3: (S)-2-Acetolactate => (R)-2,3-Dihydroxy-3-methylbutanoate. (R)-2,3-Dihydroxy-3-methylbutanoate + NADP+ <=> (S)-2-Acetolactate + NADPH + H+ (R04439, EC 1.1.1.86). Catalysed by ketol-acid reductoisomerase: PITG_02925.
(4) (R)-2,3-Dihydroxy-3-methylbutanoate <=> 3-Methyl-2-oxobutanoic acid. (R)-2,3-Dihydroxy-3-methylbutanoate <=> 3-Methyl-2-oxobutanoic acid + H2O (R04441, EC 4.2.1.9). Catalysed by dihydroxy-acid dehydratase: PITG_20759, PITG_22685.
(5) 3-Methyl-2-oxobutanoic acid <=> L-Valine. L-Valine + 2-Oxoglutarate <=> 3-Methyl-2-oxobutanoic acid + L-Glutamate (R01214, EC 2.6.1.42). Catalysed by branched-chain amino acid aminotransferase: PITG_15449.
(6) New starting compound: 2-Oxobutanoate <=> (S)-2-Aceto-2-hydroxybutanoate. Pyruvate + 2-Oxobutanoate <=> (S)-2-Aceto-2-hydroxybutanoate + CO2 (R08648, EC 2.2.1.6). Catalysed by acetolactate synthase I/II/III large subunit: PITG_02740.
(7) (S)-2-Aceto-2-hydroxybutanoate <=> (R)-3-Hydroxy-3-methyl-2-oxopentanoate (R05069, EC 1.1.1.86). Catalysed by ketol-acid reductoisomerase: PITG_02925.
(8) (R)-3-Hydroxy-3-methyl-2-oxopentanoate => (R)-2,3-Dihydroxy-3-methylpentanoate. (R)-2,3-Dihydroxy-3-methylpentanoate + NADP+ <=> (R)-3-Hydroxy-3-methyl-2-oxopentanoate + NADPH + H+ (R05068, EC 1.1.1.86). Catalysed by ketol-acid reductoisomerase: PITG_02925.
(9) (R)-2,3-Dihydroxy-3-methylpentanoate <=> (S)-3-Methyl-2-oxopentanoic acid. (R)-2,3-Dihydroxy-3-methylpentanoate <=> (S)-3-Methyl-2-oxopentanoic acid + H2O (R05070, EC 4.2.1.9). Catalysed by dihydroxy-acid dehydratase: PITG_20759, PITG_22685.
(10) (S)-3-Methyl-2-oxopentanoic acid <=> L-Isoleucine. L-Isoleucine + 2-Oxoglutarate <=> (S)-3-Methyl-2-oxopentanoic acid + L-Glutamate (R02199, EC 2.6.1.42). Catalysed by branched-chain amino acid aminotransferase: PITG_15449.

Reductive pentose phosphate cycle (Calvin cycle) (module M00165, partly present)
(1) CO2 + D-Ribulose 1,5-bisphosphate <=> 3-Phospho-D-glycerate. Reaction R00024. No gene is listed for this step.
(2) 3-Phospho-D-glycerate <=> 3-Phospho-D-glyceroyl phosphate. Reaction R01512 (PITG_00132, PITG_09402), as in step 7 of module M00001.
(3) 3-Phospho-D-glyceroyl phosphate <=> D-Glyceraldehyde 3-phosphate. Reaction R01061 (PITG_01938, PITG_01939, PITG_01940, PITG_16047, PITG_19493, PITG_20970, PITG_22103), as in step 6 of module M00001.
(4) D-Glyceraldehyde 3-phosphate <=> Glycerone phosphate. Reaction R01015 (PITG_03078, PITG_13116, PITG_16048), as in step 5 of module M00001.
(5) D-Glyceraldehyde 3-phosphate + Glycerone phosphate <=> D-Fructose 1,6-bisphosphate. Reaction R01068 (PITG_02785), as in step 4 of module M00001.
(6) D-Fructose 1,6-bisphosphate <=> D-Fructose 6-phosphate. D-Fructose 1,6-bisphosphate + H2O <=> D-Fructose 6-phosphate + Orthophosphate (R00762, EC 3.1.3.11). Catalysed by fructose-1,6-bisphosphatase I: PITG_02038.
(7) D-Fructose 6-phosphate + D-Glyceraldehyde 3-phosphate <=> D-Erythrose 4-phosphate + D-Xylulose 5-phosphate. Reaction R01067 (PITG_01752), as in step 8 of module M00004.
(8) D-Erythrose 4-phosphate + Glycerone phosphate <=> Sedoheptulose 1,7-bisphosphate. Sedoheptulose 1,7-bisphosphate <=> Glycerone phosphate + D-Erythrose 4-phosphate (R01829, EC 4.1.2.13). Catalysed by fructose-bisphosphate aldolase, class II: PITG_02785.
(9) From the product of step 7: D-Erythrose 4-phosphate + D-Fructose 6-phosphate <=> Sedoheptulose 7-phosphate + D-Glyceraldehyde 3-phosphate. Reaction R08575 (PITG_05636), as in step 7 of module M00004.
(10) From the product of step 8: Sedoheptulose 1,7-bisphosphate <=> Sedoheptulose 7-phosphate. Reaction R01845. No gene is listed for this step.
(11) Sedoheptulose 7-phosphate + D-Glyceraldehyde 3-phosphate <=> D-Ribose 5-phosphate + D-Xylulose 5-phosphate. Reaction R01641 (PITG_01752), as in step 6 of module M00004.
(12) D-Ribose 5-phosphate <=> D-Ribulose 5-phosphate. Reaction R01056 (PITG_04665), as in step 5 of module M00004.
(13) From the product of step 11: D-Xylulose 5-phosphate <=> D-Ribulose 5-phosphate. Reaction R01529 (PITG_03992, PITG_20687), as in step 4 of module M00004.
(14) D-Ribulose 5-phosphate <=> D-Ribulose 1,5-bisphosphate. Reaction R01523. No gene is listed for this step.

Lysine degradation, lysine => saccharopine => acetoacetyl-CoA (module M00032, partly present)
(1) L-Lysine <=> N6-(L-1,3-Dicarboxypropyl)-L-lysine. N6-(L-1,3-Dicarboxypropyl)-L-lysine + NADP+ + H2O <=> L-Lysine + 2-Oxoglutarate + NADPH + H+ (R00716, EC 1.5.1.8). Catalysed by alpha-aminoadipic semialdehyde synthase: PITG_03530.
(2) N6-(L-1,3-Dicarboxypropyl)-L-lysine <=> L-2-Aminoadipate 6-semialdehyde. N6-(L-1,3-Dicarboxypropyl)-L-lysine + NAD+ + H2O <=> L-Glutamate + L-2-Aminoadipate 6-semialdehyde + NADH + H+ (R02313, EC 1.5.1.9). Catalysed by alpha-aminoadipic semialdehyde synthase: PITG_03530.
(3) L-2-Aminoadipate 6-semialdehyde <=> L-2-Aminoadipate. L-2-Aminoadipate 6-semialdehyde + NAD+ + H2O <=> L-2-Aminoadipate + NADH + H+ (R03102, EC 1.2.1.31). Catalysed by aldehyde dehydrogenase family 7 member A1: PITG_05462. Alternatively: L-2-Aminoadipate 6-semialdehyde + NADP+ + H2O <=> L-2-Aminoadipate + NADPH + H+ (R03103, EC 1.2.1.31). Catalysed by aldehyde dehydrogenase family 7 member A1: PITG_05462.
(4) L-2-Aminoadipate <=> 2-Oxoadipate. Reaction R01939. No gene is listed for this step.
(5) 2-Oxoadipate + Enzyme N6-(lipoyl)lysine => [Dihydrolipoyllysine-residue succinyltransferase] S-glutaryldihydrolipoyllysine. 2-Oxoadipate + Enzyme N6-(lipoyl)lysine <=> [Dihydrolipoyllysine-residue succinyltransferase] S-glutaryldihydrolipoyllysine + CO2 (R01940, EC 1.2.4.-). Catalysed by 2-oxoadipate dehydrogenase E1 component: PITG_00553, PITG_21517. Alternatively: 2-Oxoadipate + Thiamin diphosphate <=> 4-Carboxy-1-hydroxybutyryl-ThPP + CO2 (R13166, EC 1.2.4.-). Catalysed by 2-oxoadipate dehydrogenase E1 component: PITG_00553, PITG_21517. Then: 4-Carboxy-1-hydroxybutyryl-ThPP + Enzyme N6-(lipoyl)lysine <=> [Dihydrolipoyllysine-residue succinyltransferase] S-glutaryldihydrolipoyllysine + Thiamin diphosphate (R13167, EC 1.2.4.-). Catalysed by 2-oxoadipate dehydrogenase E1 component: PITG_00553, PITG_21517.
(6) [Dihydrolipoyllysine-residue succinyltransferase] S-glutaryldihydrolipoyllysine => Glutaryl-CoA. Glutaryl-CoA + Enzyme N6-(dihydrolipoyl)lysine <=> CoA + [Dihydrolipoyllysine-residue succinyltransferase] S-glutaryldihydrolipoyllysine (R02571, EC 2.3.1.61). Catalysed by 2-oxoglutarate dehydrogenase E2 component (dihydrolipoamide succinyltransferase): PITG_15705, PITG_22743.
* Alternative to steps 5-6: 2-Oxoadipate <=> Glutaryl-CoA. 2-Oxoadipate + CoA + NAD+ <=> Glutaryl-CoA + CO2 + NADH + H+ (R01933, EC 1.2.1.-). Catalysed by dihydrolipoyl dehydrogenase: PITG_15359, PITG_18935; 2-oxoglutarate dehydrogenase E2 component (dihydrolipoamide succinyltransferase): PITG_15705, PITG_22743; 2-oxoadipate dehydrogenase E1 component: PITG_00553, PITG_21517.
(7) New starting compound: Enzyme N6-(dihydrolipoyl)lysine <=> Enzyme N6-(lipoyl)lysine. Reaction R07618 (PITG_15359, PITG_18935), as in step 6 of module M00009.
(8) From the product of step 6: Glutaryl-CoA <=> Crotonoyl-CoA. Glutaryl-CoA + Electron-transferring flavoprotein <=> Crotonoyl-CoA + Reduced electron-transferring flavoprotein + CO2 (R02488, EC 1.3.8.6). Catalysed by glutaryl-CoA dehydrogenase: PITG_22928.
(9) Crotonoyl-CoA <=> (S)-3-Hydroxybutanoyl-CoA. Reaction R03026 (PITG_17406, PITG_06693), as in step 26 of module M00087.
(10) (S)-3-Hydroxybutanoyl-CoA <=> Acetoacetyl-CoA. Reaction R01975 (PITG_08061), as in step 27 of module M00087.

GPI-anchor biosynthesis, core oligosaccharide (module M00065, partly present)
(1) 1-Phosphatidyl-D-myo-inositol <=> (GlcNAc)1 (Ino-P)1. UDP-N-acetyl-D-glucosamine + 1-Phosphatidyl-D-myo-inositol <=> UDP + G00143 (R05916, EC 2.4.1.198). Catalysed by phosphatidylinositol N-acetylglucosaminyltransferase subunit H: PITG_08012; phosphatidylinositol N-acetylglucosaminyltransferase subunit C: PITG_20211; phosphatidylinositol N-acetylglucosaminyltransferase subunit P: PITG_14562; dolichol phosphate-mannose biosynthesis regulatory protein: PITG_14909.
(2) (GlcNAc)1 (Ino-P)1 <=> (GlcN)1 (Ino-P)1. G00143 + H2O <=> G00144 + Acetate (R05917, EC 3.5.1.89). Catalysed by N-acetylglucosaminylphosphatidylinositol deacetylase: PITG_14810.
(3) (GlcN)1 (Ino-P)1 <=> (GlcN)1 (Ino(acyl)-P)1. G00144 + Palmitoyl-CoA <=> G00145 + CoA (R05918, EC 2.3.-.-). Catalysed by glucosaminylphosphatidylinositol acyltransferase: PITG_01653.
(4) (GlcN)1 (Ino(acyl)-P)1 <=> (GlcN)1 (Ino(acyl)-P)1 (Man)1. Dolichyl phosphate D-mannose + G00145 <=> Dolichyl phosphate + G00146 (R05919, EC 2.4.1.-). Catalysed by GPI mannosyltransferase 1 subunit M: PITG_17126.
(5) (GlcN)1 (Ino(acyl)-P)1 (Man)1 <=> (GlcN)1 (Ino(acyl)-P)1 (Man)2. G00146 + Dolichyl phosphate D-mannose <=> G13128 + Dolichyl phosphate (R12350, EC 2.4.1.-). Catalysed by GPI mannosyltransferase 2: PITG_13172.
(6) (GlcN)1 (Ino(acyl)-P)1 (Man)2 <=> (GlcN)1 (Ino(acyl)-P)1 (Man)2 (EtN)1 (P)1. G13128 + Phosphatidylethanolamine <=> G00148 + 1,2-Diacyl-sn-glycerol (R12351, EC 2.7.-.-). Catalysed by GPI ethanolamine phosphate transferase 1: PITG_03456, PITG_14765, PITG_15015.
(7) (GlcN)1 (Ino(acyl)-P)1 (Man)2 (EtN)1 (P)1 <=> (GlcN)1 (Ino(acyl)-P)1 (Man)3 (EtN)1 (P)1. Dolichyl phosphate D-mannose + G00148 <=> Dolichyl phosphate + G00149 (R05922, EC 2.4.1.-). Catalysed by GPI mannosyltransferase 3: PITG_18105.
(8) (GlcN)1 (Ino(acyl)-P)1 (Man)3 (EtN)1 (P)1 <=> (GlcN)1 (Ino(acyl)-P)1 (Man)3 (EtN)2 (P)2. Phosphatidylethanolamine + G00149 <=> 1,2-Diacyl-sn-glycerol + G13044 (R08107, EC 2.7.-.-). Catalysed by GPI ethanolamine phosphate transferase 2/3 subunit F: PITG_02017; GPI ethanolamine phosphate transferase 3 subunit O: PITG_01451.
(9) (GlcN)1 (Ino(acyl)-P)1 (Man)3 (EtN)2 (P)2 <=> (GlcN)1 (Ino(acyl)-P)1 (Man)3 (EtN)3 (P)3. Phosphatidylethanolamine + G13044 <=> 1,2-Diacyl-sn-glycerol + G13152 (R12702, EC 2.7.-.-). Catalysed by GPI ethanolamine phosphate transferase 2/3 subunit F: PITG_02017.

Methionine biosynthesis, aspartate => homoserine => methionine (module M00017, partly present)
(1) L-Aspartate <=> 4-Phospho-L-aspartate. ATP + L-Aspartate <=> ADP + 4-Phospho-L-aspartate (R00480, EC 2.7.2.4). Catalysed by bifunctional aspartokinase / homoserine dehydrogenase 1: PITG_12514.
(2) 4-Phospho-L-aspartate <=> L-Aspartate 4-semialdehyde. Reaction R02291. No gene is listed for this step.
(3) L-Aspartate 4-semialdehyde <=> L-Homoserine. L-Homoserine + NAD+ <=> L-Aspartate 4-semialdehyde + NADH + H+ (R01773, EC 1.1.1.3). Catalysed by bifunctional aspartokinase / homoserine dehydrogenase 1: PITG_12514. Alternatively: L-Homoserine + NADP+ <=> L-Aspartate 4-semialdehyde + NADPH + H+ (R01775, EC 1.1.1.3). Catalysed by bifunctional aspartokinase / homoserine dehydrogenase 1: PITG_12514.
(4) L-Homoserine <=> O-Succinyl-L-homoserine. Succinyl-CoA + L-Homoserine <=> CoA + O-Succinyl-L-homoserine (R01777, EC 2.3.1.46). Catalysed by homoserine O-acetyltransferase/O-succinyltransferase: PITG_10301.
(5) O-Succinyl-L-homoserine <=> L-Cystathionine. O-Succinyl-L-homoserine + L-Cysteine <=> L-Cystathionine + Succinate (R03260, EC 2.5.1.48). Catalysed by cystathionine gamma-synthase: PITG_04466.
(6) From the product of step 3: L-Homoserine <=> O-Phospho-L-homoserine. ATP + L-Homoserine <=> ADP + O-Phospho-L-homoserine (R01771, EC 2.7.1.39). Catalysed by homoserine kinase: PITG_02198.
(7) O-Phospho-L-homoserine <=> L-Cystathionine. Reaction R13363. No gene is listed for this step.
(8) L-Cystathionine <=> L-Homocysteine. L-Cystathionine + H2O <=> L-Homocysteine + Ammonia + Pyruvate (R01286, EC 4.4.1.13). Catalysed by kynurenine---oxoglutarate transaminase / cysteine-S-conjugate beta-lyase / glutamine---phenylpyruvate transaminase: PITG_03678, PITG_10590; cysteine-S-conjugate beta-lyase: PITG_13402.
(9) L-Homocysteine <=> L-Methionine. 5-Methyltetrahydrofolate + L-Homocysteine <=> Tetrahydrofolate + L-Methionine (R00946, EC 2.1.1.13). Catalysed by 5-methyltetrahydrofolate--homocysteine methyltransferase: PITG_01804. Alternatively: 5-Methyltetrahydropteroyltri-L-glutamate + L-Homocysteine <=> Tetrahydropteroyltri-L-glutamate + L-Methionine (R04405, EC 2.1.1.14). Catalysed by 5-methyltetrahydropteroyltriglutamate--homocysteine methyltransferase: PITG_01072.

Photorespiration (module M00532, partly present)
(1) D-Ribulose 1,5-bisphosphate <=> 2-Phosphoglycolate + 3-Phospho-D-glycerate. Reaction R03140. No gene is listed for this step.
(2) 2-Phosphoglycolate <=> Glycolate. Reaction R01334. No gene is listed for this step.
(3) Glycolate + Oxygen <=> Glyoxylate + Hydrogen peroxide (R00475, EC 1.1.3.15). Catalysed by (S)-2-hydroxy-acid oxidase: PITG_07790, PITG_22840.
(4) Hydrogen peroxide => Oxygen. 2 Hydrogen peroxide <=> Oxygen + 2 H2O (R00009, EC 1.11.1.6). Catalysed by catalase: PITG_15248, PITG_15292.
(5) From the product of step 3: Glyoxylate + L-Glutamate <=> 2-Oxoglutarate + Glycine. Glycine + 2-Oxoglutarate <=> Glyoxylate + L-Glutamate (R00372, EC 2.6.1.44). Catalysed by alanine-glyoxylate transaminase / serine-glyoxylate transaminase / serine-pyruvate transaminase: PITG_11474.
* Alternative to step 5: Glyoxylate <=> Glycine. L-Alanine + Glyoxylate <=> Pyruvate + Glycine (R00369, EC 2.6.1.44). Catalysed by alanine-glyoxylate transaminase / serine-glyoxylate transaminase / serine-pyruvate transaminase: PITG_11474.
(6) Glycine <=> L-Serine. 5,10-Methylenetetrahydrofolate + Glycine + H2O <=> Tetrahydrofolate + L-Serine (R00945, EC 2.1.2.1). Catalysed by glycine hydroxymethyltransferase: PITG_06427, PITG_14696.
(7) L-Serine + Glyoxylate <=> Hydroxypyruvate + Glycine (R00588, EC 2.6.1.45). Catalysed by alanine-glyoxylate transaminase / serine-glyoxylate transaminase / serine-pyruvate transaminase: PITG_11474.
(8) Hydroxypyruvate <=> D-Glycerate. D-Glycerate + NAD+ <=> Hydroxypyruvate + NADH + H+ (R01388, EC 1.1.1.81). Catalysed by glyoxylate/hydroxypyruvate reductase: PITG_04031, PITG_21053. Alternatively: D-Glycerate + NADP+ <=> Hydroxypyruvate + NADPH + H+ (R01392, EC 1.1.1.79, 1.1.1.81). Catalysed by glyoxylate/hydroxypyruvate reductase: PITG_04031, PITG_21053.
(9) D-Glycerate <=> 3-Phospho-D-glycerate. ATP + D-Glycerate <=> ADP + 3-Phospho-D-glycerate (R01514, EC 2.7.1.31). Catalysed by D-glycerate 3-kinase: PITG_03827.
(10) From the product of step 7: Glycine <=> Ammonia. Reaction R01221 (PITG_15850, PITG_15359, PITG_18935, PITG_15321, PITG_10858), as in step 4 of module M00621.

Histidine biosynthesis, PRPP => histidine (module M00026, partly present)
(1) 5-Phospho-alpha-D-ribose 1-diphosphate <=> 1-(5-Phospho-D-ribosyl)-ATP. 1-(5-Phospho-D-ribosyl)-ATP + Diphosphate <=> ATP + 5-Phospho-alpha-D-ribose 1-diphosphate (R01071, EC 2.4.2.17). Catalysed by ATP phosphoribosyltransferase: PITG_09582, PITG_09640.
(2) 1-(5-Phospho-D-ribosyl)-ATP <=> Phosphoribosyl-AMP. 1-(5-Phospho-D-ribosyl)-ATP + H2O <=> Phosphoribosyl-AMP + Diphosphate (R04035, EC 3.6.1.31). Catalysed by phosphoribosyl-ATP pyrophosphohydrolase / phosphoribosyl-AMP cyclohydrolase / histidinol dehydrogenase: PITG_09698.
(3) Phosphoribosyl-AMP <=> 5-(5-Phospho-D-ribosylaminoformimino)-1-(5-phosphoribosyl)-imidazole-4-carboxamide. Phosphoribosyl-AMP + H2O <=> 5-(5-Phospho-D-ribosylaminoformimino)-1-(5-phosphoribosyl)-imidazole-4-carboxamide (R04037, EC 3.5.4.19). Catalysed by phosphoribosyl-ATP pyrophosphohydrolase / phosphoribosyl-AMP cyclohydrolase / histidinol dehydrogenase: PITG_09698.
(4) 5-(5-Phospho-D-ribosylaminoformimino)-1-(5-phosphoribosyl)-imidazole-4-carboxamide <=> N-(5'-Phospho-D-1'-ribulosylformimino)-5-amino-1-(5''-phospho-D-ribosyl)-4-imidazolecarboxamide (R04640, EC 5.3.1.16). Catalysed by phosphoribosylformimino-5-aminoimidazole carboxamide ribotide isomerase: PITG_14634.
(5) N-(5'-Phospho-D-1'-ribulosylformimino)-5-amino-1-(5''-phospho-D-ribosyl)-4-imidazolecarboxamide <=> D-erythro-1-(Imidazol-4-yl)glycerol 3-phosphate. N-(5'-Phospho-D-1'-ribulosylformimino)-5-amino-1-(5''-phospho-D-ribosyl)-4-imidazolecarboxamide + L-Glutamine <=> D-erythro-1-(Imidazol-4-yl)glycerol 3-phosphate + 1-(5'-Phosphoribosyl)-5-amino-4-imidazolecarboxamide + L-Glutamate (R04558, EC 4.3.2.10). Catalysed by imidazole glycerol-phosphate synthase: PITG_05245.
(6) D-erythro-1-(Imidazol-4-yl)glycerol 3-phosphate <=> 3-(Imidazol-4-yl)-2-oxopropyl phosphate. Reaction R03457. No gene is listed for this step.
(7) 3-(Imidazol-4-yl)-2-oxopropyl phosphate <=> L-Histidinol phosphate. L-Histidinol phosphate + 2-Oxoglutarate <=> 3-(Imidazol-4-yl)-2-oxopropyl phosphate + L-Glutamate (R03243, EC 2.6.1.9). Catalysed by histidinol-phosphate aminotransferase: PITG_03620.
(8) L-Histidinol phosphate <=> L-Histidinol. Reaction R03013. No gene is listed for this step.
(9) L-Histidinol <=> L-Histidinal. L-Histidinol + NAD+ <=> L-Histidinal + NADH + H+ (R03012, EC 1.1.1.23). Catalysed by phosphoribosyl-ATP pyrophosphohydrolase / phosphoribosyl-AMP cyclohydrolase / histidinol dehydrogenase: PITG_09698.
(10) L-Histidinal <=> L-Histidine. L-Histidinal + H2O + NAD+ <=> L-Histidine + NADH + H+ (R01163, EC 1.1.1.23). Catalysed by phosphoribosyl-ATP pyrophosphohydrolase / phosphoribosyl-AMP cyclohydrolase / histidinol dehydrogenase: PITG_09698.

Heme biosynthesis, plants and bacteria, glutamate => heme (module M00121, partly present)
(1) L-Glutamate <=> L-Glutamyl-tRNA(Glu). tRNA(Glu) + L-Glutamate + ATP <=> L-Glutamyl-tRNA(Glu) + Diphosphate + AMP (R05578, EC 6.1.1.17). Catalysed by glutamyl-tRNA synthetase: PITG_05649, PITG_14456.
(2) L-Glutamyl-tRNA(Glu) <=> (S)-4-Amino-5-oxopentanoate. Reaction R04109. No gene is listed for this step.
(3) (S)-4-Amino-5-oxopentanoate <=> 5-Aminolevulinate. Reaction R02272. No gene is listed for this step.
(4) 5-Aminolevulinate <=> Porphobilinogen. 2 5-Aminolevulinate <=> Porphobilinogen + 2 H2O (R00036, EC 4.2.1.24). Catalysed by porphobilinogen synthase: PITG_13832.
(5) Porphobilinogen <=> Hydroxymethylbilane. 4 Porphobilinogen + H2O <=> Hydroxymethylbilane + 4 Ammonia (R00084, EC 2.5.1.61). Catalysed by hydroxymethylbilane synthase: PITG_12930.
(6) Hydroxymethylbilane <=> Uroporphyrinogen III. Hydroxymethylbilane <=> Uroporphyrinogen III + H2O (R03165, EC 4.2.1.75). Catalysed by uroporphyrinogen-III synthase: PITG_10080.
(7) Uroporphyrinogen III <=> Coproporphyrinogen III. Uroporphyrinogen III <=> Coproporphyrinogen III + 4 CO2 (R03197, EC 4.1.1.37). Catalysed by uroporphyrinogen decarboxylase: PITG_00566.
(8) Coproporphyrinogen III <=> Protoporphyrinogen IX. Coproporphyrinogen III + Oxygen <=> Protoporphyrinogen IX + 2 CO2 + 2 H2O (R03220, EC 1.3.3.3). Catalysed by coproporphyrinogen III oxidase: PITG_18296, PITG_18298.
(9) Protoporphyrinogen IX <=> Protoporphyrin. Protoporphyrinogen IX + 3 Oxygen <=> Protoporphyrin + 3 Hydrogen peroxide (R03222, EC 1.3.3.4). Catalysed by protoporphyrinogen/coproporphyrinogen III oxidase: PITG_01514.
(10) Protoporphyrin <=> Heme. Protoporphyrin + Fe2+ <=> Heme + 2 H+ (R00310, EC 4.98.1.1). Catalysed by protoporphyrin/coproporphyrin ferrochelatase: PITG_14808.

De novo purine biosynthesis, PRPP + glutamine => IMP (module M00048, partly present)
(1) 5-Phospho-alpha-D-ribose 1-diphosphate + L-Glutamine <=> 5-Phosphoribosylamine. Reaction R01072. No gene is listed for this step.
(2) 5-Phosphoribosylamine <=> 5'-Phosphoribosylglycinamide. Reaction R04144. No gene is listed for this step.
(3) 5'-Phosphoribosylglycinamide <=> 5'-Phosphoribosyl-N-formylglycinamide. Reaction R04325 or R06974. No gene is listed for this step.
(4) 5'-Phosphoribosyl-N-formylglycinamide <=> 2-(Formamido)-N1-(5'-phosphoribosyl)acetamidine. ATP + 5'-Phosphoribosyl-N-formylglycinamide + L-Glutamine + H2O <=> ADP + Orthophosphate + 2-(Formamido)-N1-(5'-phosphoribosyl)acetamidine + L-Glutamate (R04463, EC 6.3.5.3). Catalysed by phosphoribosylformylglycinamidine synthase: PITG_11457.
(5) 2-(Formamido)-N1-(5'-phosphoribosyl)acetamidine <=> Aminoimidazole ribotide. Reaction R04208. No gene is listed for this step.
(6) Aminoimidazole ribotide <=> 5-Carboxyamino-1-(5-phospho-D-ribosyl)imidazole. Reaction R07404. No gene is listed for this step.
(7) 5-Carboxyamino-1-(5-phospho-D-ribosyl)imidazole <=> 1-(5-Phospho-D-ribosyl)-5-amino-4-imidazolecarboxylate. Reaction R07405. No gene is listed for this step.
* Alternative to steps 6-7: Aminoimidazole ribotide <=> 1-(5-Phospho-D-ribosyl)-5-amino-4-imidazolecarboxylate. 1-(5-Phospho-D-ribosyl)-5-amino-4-imidazolecarboxylate <=> Aminoimidazole ribotide + CO2 (R04209, EC 4.1.1.21). Catalysed by phosphoribosylaminoimidazole carboxylase: PITG_09726.
(8) 1-(5-Phospho-D-ribosyl)-5-amino-4-imidazolecarboxylate <=> 1-(5'-Phosphoribosyl)-5-amino-4-(N-succinocarboxamide)-imidazole. ATP + 1-(5-Phospho-D-ribosyl)-5-amino-4-imidazolecarboxylate + L-Aspartate <=> ADP + Orthophosphate + 1-(5'-Phosphoribosyl)-5-amino-4-(N-succinocarboxamide)-imidazole (R04591, EC 6.3.2.6). Catalysed by phosphoribosylaminoimidazole-succinocarboxamide synthase: PITG_09536.
(9) 1-(5'-Phosphoribosyl)-5-amino-4-(N-succinocarboxamide)-imidazole <=> 1-(5'-Phosphoribosyl)-5-amino-4-imidazolecarboxamide. 1-(5'-Phosphoribosyl)-5-amino-4-(N-succinocarboxamide)-imidazole <=> Fumarate + 1-(5'-Phosphoribosyl)-5-amino-4-imidazolecarboxamide (R04559, EC 4.3.2.2). Catalysed by adenylosuccinate lyase: PITG_17983.
(10) 1-(5'-Phosphoribosyl)-5-amino-4-imidazolecarboxamide <=> 1-(5'-Phosphoribosyl)-5-formamido-4-imidazolecarboxamide. 10-Formyltetrahydrofolate + 1-(5'-Phosphoribosyl)-5-amino-4-imidazolecarboxamide <=> Tetrahydrofolate + 1-(5'-Phosphoribosyl)-5-formamido-4-imidazolecarboxamide (R04560, EC 2.1.2.3). Catalysed by phosphoribosylaminoimidazolecarboxamide formyltransferase / IMP cyclohydrolase: PITG_00571.
(11) 1-(5'-Phosphoribosyl)-5-formamido-4-imidazolecarboxamide <=> IMP. IMP + H2O <=> 1-(5'-Phosphoribosyl)-5-formamido-4-imidazolecarboxamide (R01127, EC 3.5.4.10). Catalysed by phosphoribosylaminoimidazolecarboxamide formyltransferase / IMP cyclohydrolase: PITG_00571.

Malonate semialdehyde pathway, propanoyl-CoA => acetyl-CoA (module M00013, partly present)
(1) Propanoyl-CoA <=> Propenoyl-CoA. Electron-transferring flavoprotein + Propanoyl-CoA <=> Reduced electron-transferring flavoprotein + Propenoyl-CoA (R04432, EC 1.3.8.1). Catalysed by butyryl-CoA dehydrogenase: PITG_16477. Alternatively: Propanoyl-CoA + Oxygen <=> Propenoyl-CoA + Hydrogen peroxide (R12356, EC 1.3.3.6). Catalysed by acyl-CoA oxidase: PITG_05485, PITG_05486, PITG_06755, PITG_10305, PITG_10309, PITG_10430, PITG_10437, PITG_10443, PITG_19252.
(2) Propenoyl-CoA <=> 3-Hydroxypropionyl-CoA. 3-Hydroxypropionyl-CoA <=> Propenoyl-CoA + H2O (R03045, EC 4.2.1.17). Catalysed by enoyl-CoA hydratase: PITG_17406; enoyl-CoA hydratase / long-chain 3-hydroxyacyl-CoA dehydrogenase: PITG_06693.
(3) 3-Hydroxypropionyl-CoA <=> 3-Hydroxypropanoate. 3-Hydroxypropanoate + CoA <=> 3-Hydroxypropionyl-CoA + H2O (R03158, EC 3.1.2.4). Catalysed by 3-hydroxyisobutyryl-CoA hydrolase: PITG_02112.
(4) 3-Hydroxypropanoate <=> 3-Oxopropanoate. Reaction R01608. No gene is listed for this step.
(5) 3-Oxopropanoate <=> Acetyl-CoA. 3-Oxopropanoate + CoA + NAD+ <=> Acetyl-CoA + CO2 + NADH + H+ (R00705, EC 1.2.1.18, 1.2.1.27). Catalysed by malonate-semialdehyde dehydrogenase (acetylating) / methylmalonate-semialdehyde dehydrogenase: PITG_16005. Alternatively: 3-Oxopropanoate + CoA + NADP+ <=> Acetyl-CoA + CO2 + NADPH + H+ (R00706, EC 1.2.1.18). Catalysed by malonate-semialdehyde dehydrogenase (acetylating) / methylmalonate-semialdehyde dehydrogenase: PITG_16005.

C5 isoprenoid biosynthesis, mevalonate pathway (module M00095, partly present)
(1) Acetyl-CoA <=> Acetoacetyl-CoA. Reaction R00238 (PITG_01783, PITG_07197, PITG_01208, PITG_07953), as in step 28 of module M00087.
(2) Acetoacetyl-CoA + Acetyl-CoA <=> (S)-3-Hydroxy-3-methylglutaryl-CoA. (S)-3-Hydroxy-3-methylglutaryl-CoA + CoA <=> Acetyl-CoA + H2O + Acetoacetyl-CoA (R01978, EC 2.3.3.10). Catalysed by hydroxymethylglutaryl-CoA synthase: PITG_12495, PITG_21214.
(3) (S)-3-Hydroxy-3-methylglutaryl-CoA <=> (R)-Mevalonate. Reaction R02082. No gene is listed for this step.
(4) (R)-Mevalonate <=> (R)-5-Phosphomevalonate. ATP + (R)-Mevalonate <=> ADP + (R)-5-Phosphomevalonate (R02245, EC 2.7.1.36). Catalysed by mevalonate kinase: PITG_11028.
(5) (R)-5-Phosphomevalonate <=> (R)-5-Diphosphomevalonate. ATP + (R)-5-Phosphomevalonate <=> ADP + (R)-5-Diphosphomevalonate (R03245, EC 2.7.4.2). Catalysed by phosphomevalonate kinase: PITG_03270.
(6) (R)-5-Diphosphomevalonate <=> Isopentenyl diphosphate. ATP + (R)-5-Diphosphomevalonate <=> ADP + Orthophosphate + Isopentenyl diphosphate + CO2 (R01121, EC 4.1.1.33). Catalysed by diphosphomevalonate decarboxylase: PITG_15778.
(7) Isopentenyl diphosphate <=> Dimethylallyl diphosphate (R01123, EC 5.3.3.2). Catalysed by isopentenyl-diphosphate Delta-isomerase: PITG_16665.

Purine degradation, xanthine => urea (module M00546, partly present)
(1) Xanthine <=> Urate. Reaction R02103 (PITG_02284), as in step 7 of module M00958. Alternatively: Reaction R02107 (PITG_02284), as in step 7 of module M00958.
(2) Urate <=> 5-Hydroxyisourate. Urate + Oxygen + H2O <=> 5-Hydroxyisourate + Hydrogen peroxide (R02106, EC 1.7.3.3). Catalysed by urate oxidase: PITG_18435, PITG_18437.
(3) 5-Hydroxyisourate <=> 5-Hydroxy-2-oxo-4-ureido-2,5-dihydro-1H-imidazole-5-carboxylate. 5-Hydroxyisourate + H2O <=> 5-Hydroxy-2-oxo-4-ureido-2,5-dihydro-1H-imidazole-5-carboxylate (R06601, EC 3.5.2.17). Catalysed by 5-hydroxyisourate hydrolase / 2-oxo-4-hydroxy-4-carboxy-5-ureidoimidazoline decarboxylase: PITG_09891.
(4) 5-Hydroxy-2-oxo-4-ureido-2,5-dihydro-1H-imidazole-5-carboxylate <=> (S)-Allantoin. 5-Hydroxy-2-oxo-4-ureido-2,5-dihydro-1H-imidazole-5-carboxylate <=> (S)-Allantoin + CO2 (R06604, EC 4.1.1.97). Catalysed by 5-hydroxyisourate hydrolase / 2-oxo-4-hydroxy-4-carboxy-5-ureidoimidazoline decarboxylase: PITG_09891.
(5) (S)-Allantoin <=> Allantoate. Reaction R02425. No gene is listed for this step.
(6) Allantoate <=> Urea. Allantoate + H2O <=> (S)-Ureidoglycolate + Urea (R02422, EC 3.5.3.4). Catalysed by allantoicase: PITG_00177.

Tetrahydrobiopterin biosynthesis, GTP => BH4 (module M00842, partly present)
(1) GTP <=> Formamidopyrimidine nucleoside triphosphate. Reaction R00428 (PITG_08955), as in step 1 of module M00841.
(2) Formamidopyrimidine nucleoside triphosphate <=> 2,5-Diaminopyrimidine nucleoside triphosphate. Reaction R05046 (PITG_08955), as in step 2 of module M00841.
(3) 2,5-Diaminopyrimidine nucleoside triphosphate <=> 2,5-Diamino-6-(5'-triphosphoryl-3',4'-trihydroxy-2'-oxopentyl)-amino-4-oxopyrimidine. Reaction R05048 (PITG_08955), as in step 3 of module M00841.
(4) 2,5-Diamino-6-(5'-triphosphoryl-3',4'-trihydroxy-2'-oxopentyl)-amino-4-oxopyrimidine <=> 7,8-Dihydroneopterin 3'-triphosphate. Reaction R04639 (PITG_08955), as in step 4 of module M00841.
(5) 7,8-Dihydroneopterin 3'-triphosphate <=> 6-Pyruvoyltetrahydropterin. 7,8-Dihydroneopterin 3'-triphosphate <=> 6-Pyruvoyltetrahydropterin + Triphosphate (R04286, EC 4.2.3.12). Catalysed by dihydroneopterin triphosphate aldolase (PTPS-III) / 6-pyruvoyltetrahydropterin synthase: PITG_02663.
(6) 6-Pyruvoyltetrahydropterin <=> Tetrahydrobiopterin. Tetrahydrobiopterin + 2 NADP+ <=> 6-Pyruvoyltetrahydropterin + 2 NADPH + 2 H+ (R08208, EC 1.1.1.153). Catalysed by sepiapterin reductase: PITG_11445, PITG_15704.

Heme biosynthesis, bacteria, glutamyl-tRNA => coproporphyrin III => heme (module M00926, partly present)
(1) L-Glutamyl-tRNA(Glu) <=> (S)-4-Amino-5-oxopentanoate. Reaction R04109. No gene is listed for this step.
(2) (S)-4-Amino-5-oxopentanoate <=> 5-Aminolevulinate. Reaction R02272. No gene is listed for this step.
(3) 5-Aminolevulinate <=> Porphobilinogen. Reaction R00036 (PITG_13832), as in step 4 of module M00121.
(4) Porphobilinogen <=> Hydroxymethylbilane. Reaction R00084 (PITG_12930), as in step 5 of module M00121.
(5) Hydroxymethylbilane <=> Uroporphyrinogen III. Reaction R03165 (PITG_10080), as in step 6 of module M00121.
(6) Uroporphyrinogen III <=> Coproporphyrinogen III. Reaction R03197 (PITG_00566), as in step 7 of module M00121.
(7) Coproporphyrinogen III <=> Coproporphyrin III. Coproporphyrinogen III + 3 Oxygen <=> Coproporphyrin III + 3 Hydrogen peroxide (R04178, EC 1.3.3.15). Catalysed by protoporphyrinogen/coproporphyrinogen III oxidase: PITG_01514.
(8) Coproporphyrin III <=> Fe-coproporphyrin III. Fe-coproporphyrin III + 2 H+ <=> Coproporphyrin III + Fe2+ (R11329, EC 4.99.1.9). Catalysed by protoporphyrin/coproporphyrin ferrochelatase: PITG_14808.
(9) Fe-coproporphyrin III <=> Heme. Reaction R11522. No gene is listed for this step.

Tryptophan biosynthesis, chorismate => tryptophan (module M00023, partly present)
(1) Chorismate <=> Anthranilate. Chorismate + Ammonia <=> Anthranilate + Pyruvate + H2O (R00985, EC 4.1.3.27). Catalysed by anthranilate synthase component I: PITG_01711; anthranilate synthase / indole-3-glycerol phosphate synthase / phosphoribosylanthranilate isomerase: PITG_05318. Alternatively: Chorismate + L-Glutamine <=> Anthranilate + Pyruvate + L-Glutamate (R00986, EC 4.1.3.27). Catalysed by anthranilate synthase component I: PITG_01711; anthranilate synthase / indole-3-glycerol phosphate synthase / phosphoribosylanthranilate isomerase: PITG_05318.
(2) Anthranilate <=> N-(5-Phospho-D-ribosyl)anthranilate. N-(5-Phospho-D-ribosyl)anthranilate + Diphosphate <=> Anthranilate + 5-Phospho-alpha-D-ribose 1-diphosphate (R01073, EC 2.4.2.18). Catalysed by anthranilate phosphoribosyltransferase: PITG_17032.
(3) N-(5-Phospho-D-ribosyl)anthranilate <=> 1-(2-Carboxyphenylamino)-1-deoxy-D-ribulose 5-phosphate (R03509, EC 5.3.1.24). Catalysed by anthranilate synthase / indole-3-glycerol phosphate synthase / phosphoribosylanthranilate isomerase: PITG_05318.
(4) 1-(2-Carboxyphenylamino)-1-deoxy-D-ribulose 5-phosphate <=> Indoleglycerol phosphate. 1-(2-Carboxyphenylamino)-1-deoxy-D-ribulose 5-phosphate <=> Indoleglycerol phosphate + CO2 + H2O (R03508, EC 4.1.1.48). Catalysed by anthranilate synthase / indole-3-glycerol phosphate synthase / phosphoribosylanthranilate isomerase: PITG_05318.
(5) Indoleglycerol phosphate <=> L-Tryptophan. Reaction R02722. No gene is listed for this step.

Riboflavin biosynthesis, plants and bacteria, GTP => riboflavin/FMN/FAD (module M00125, partly present)
(1) GTP <=> 2,5-Diamino-6-(5-phospho-D-ribosylamino)pyrimidin-4(3H)-one. GTP + 4 H2O <=> Formate + 2,5-Diamino-6-(5-phospho-D-ribosylamino)pyrimidin-4(3H)-one + 2 Orthophosphate (R00425, EC 3.5.4.25). Catalysed by 3,4-dihydroxy 2-butanone 4-phosphate synthase / GTP cyclohydrolase II: PITG_14918.
(2) 2,5-Diamino-6-(5-phospho-D-ribosylamino)pyrimidin-4(3H)-one <=> 5-Amino-6-(5'-phosphoribosylamino)uracil. Reaction R03459. No gene is listed for this step.
(3) 5-Amino-6-(5'-phosphoribosylamino)uracil <=> 5-Amino-6-(5'-phospho-D-ribitylamino)uracil. Reaction R03458. No gene is listed for this step.
(4) 5-Amino-6-(5'-phospho-D-ribitylamino)uracil <=> 5-Amino-6-(1-D-ribitylamino)uracil. Reaction R07280. No gene is listed for this step.
